43770.575 (emmamglass/PATHGENN): Valine, leucine and isoleucine biosynthesis
Organism: Corynebacterium striatum
17 reactions and 10 genes.
The model file names no subsystems; reactions are grouped by the subsystem or pathway that their identifiers have in BiGG, VMH, KEGG or MetaCyc, so a group may be only a fragment of its pathway.
Identifiers like cstr:CBE89_07730 are KEGG genes, often of other species, which seem to stand in for this genome's matching genes.

reaction | equation | compartment | EC | gene rule | PMID
rxn33015_c: Isopropylmalate Isomerase | 3-Isopropylmalate <-> 2-Isopropylmaleate + H2O | cytosol | 4.2.1.33 | cstr:CBE89_07730 or cstr:CBE89_07735 | -
rxn27543_c: Isopropylmalate Isomerase | 2-Isopropylmalate <-> H2O + 2-Isopropylmaleate | cytosol | 4.2.1.33 | cstr:CBE89_07730 or cstr:CBE89_07735 | -
rxn32196_c: (R)-2-Methylmalate Hydro-Lyase | D-Citramalate <-> H2O + Citraconate | cytosol | 4.2.1.35 | cstr:CBE89_07730 or cstr:CBE89_07735 | -
rxn33387_c: 2-methylmaleate hydratase | Citraconate + H2O <-> D-erythro-3-Methylmalate | cytosol | - | cstr:CBE89_07730 or cstr:CBE89_07735 | -
rxn32091_c: (2R,3S)-3-methylmalate:NAD+ oxidoreductase | NAD + D-erythro-3-Methylmalate -> NADH + CO2 + 2-Oxobutyrate | cytosol | 1.1.1.85 | cstr:CBE89_07850 | -
rxn27667_c: Acetolactate Synthase | Pyruvate + H+ + 2-Oxobutyrate <-> CO2 + 2-Aceto-2-hydroxybutanoate | cytosol | 2.2.1.6 | cstr:CBE89_07875 or cstr:CBE89_07880 or csp:WM42_0718 | -
rxn32798_c: (S)-2-Aceto-2-hydroxybutanoate:NADP+ oxidoreductase (isomerizing) | 2-Aceto-2-hydroxybutanoate <-> (R)-3-Hydroxy-3-methyl-2-oxopentanoate | cytosol | 1.1.1.86, 5.4.99.3 | cstr:CBE89_07870 | -
rxn31982_c: (R)-2,3-Dihydroxy-3-methylpentanoate:NADP+ oxidoreductase | NADP + 2,3-Dihydroxy-3-methylvalerate <-> NADPH + H+ + (R)-3-Hydroxy-3-methyl-2-oxopentanoate | cytosol | 1.1.1.86 | cstr:CBE89_07870 | -
rxn29946_c: Valine--Pyruvate Aminotransferase | Pyruvate + L-Valine <-> L-Alanine + 3-Methyl-2-oxobutanoate | cytosol | 2.6.1.66 | cstr:CBE89_02275 | -
rxn30151_c: 2-Isopropylmalate Synthase | H2O + Acetyl-CoA + 3-Methyl-2-oxobutanoate -> CoA + H+ + 2-Isopropylmalate | cytosol | 2.3.3.13, 4.1.3.12 | cstr:CBE89_12860 | -
rxn30334_c: (S)-2-acetolactate pyruvate-lyase (carboxylating) | 2 Pyruvate + H+ -> CO2 + (2S)-2-hydroxy-2-methyl-3-oxobutanoate | cytosol | 2.2.1.6, 4.1.3.18 | cstr:CBE89_07875 or cstr:CBE89_07880 or csp:WM42_0718 | -
rxn35351_c: (R)-2,3-Dihydroxy-3-methylbutanoate:NADP+ oxidoreductase (isomerizing) | NADPH + H+ + (2S)-2-hydroxy-2-methyl-3-oxobutanoate <-> NADP + (2R)-2,3-dihydroxy-3-methylbutanoate | cytosol | 1.1.1.86 | cstr:CBE89_07870 | -
rxn35527_c: (R)-2,3-Dihydroxy-3-methylbutanoate hydro-lyase | (2R)-2,3-dihydroxy-3-methylbutanoate -> H2O + 3-Methyl-2-oxobutanoate | cytosol | 4.2.1.9 | cstr:CBE89_07890 | -
rxn32500_c: (S)-2-Acetolactate methylmutase | (2S)-2-hydroxy-2-methyl-3-oxobutanoate <-> 2-Oxo-3-hydroxyisovalerate | cytosol | 1.1.1.86, 5.4.99.3 | cstr:CBE89_07870 | -
rxn31783_c: (R)-2,3-Dihydroxy-3-methylbutanoate:NADP+ oxidoreductase | NADP + 2,3-Dihydroxy-isovalerate <-> NADPH + H+ + 2-Oxo-3-hydroxyisovalerate | cytosol | 1.1.1.86 | cstr:CBE89_07870 | -
rxn37956_c: (2R,3S)-3-isopropylmalate:NAD+ oxidoreductase | NAD + 3-Isopropylmalate <-> 2-isopropyl-3-oxosuccinate + NADH + H+ | cytosol | 1.1.1.85 | cstr:CBE89_07850 | -
rxn27818_c: Dihydroxy-Acid Dehydratase | 2,3-Dihydroxy-3-methylvalerate -> H2O + 3MOP | cytosol | 4.2.1.9 | cstr:CBE89_07890 | -